A KEGG organism pathway
Organism: Cloacibacillus porcorum (Prokaryotes > Bacteria > Synergistota > Cloacibacillus) (part 1 of 2)
The steps and any description are KEGG's general ones. This genome's genes are matched to them by orthology.

Reaction sequence 1
Step 1: Pyruvate <=> (S)-2-Acetolactate. (S)-2-Acetolactate + CO2 <=> 2 Pyruvate (R00226, EC 2.2.1.6). Catalysed by acetolactate synthase I/II/III large subunit: BED41_00950, BED41_01055, BED41_01570, BED41_01795; acetolactate synthase I/III small subunit: BED41_01045.
Step 2: (S)-2-Acetolactate <=> 3-Hydroxy-3-methyl-2-oxobutanoic acid (R05071, EC 1.1.1.86). Catalysed by ketol-acid reductoisomerase: BED41_01050.
Step 3: 3-Hydroxy-3-methyl-2-oxobutanoic acid <=> (R)-2,3-Dihydroxy-3-methylbutanoate. (R)-2,3-Dihydroxy-3-methylbutanoate + NADP+ <=> 3-Hydroxy-3-methyl-2-oxobutanoic acid + NADPH + H+ (R04440, EC 1.1.1.86). Catalysed by ketol-acid reductoisomerase: BED41_01050.
Alternative to steps 2-3: (S)-2-Acetolactate => (R)-2,3-Dihydroxy-3-methylbutanoate. (R)-2,3-Dihydroxy-3-methylbutanoate + NADP+ <=> (S)-2-Acetolactate + NADPH + H+ (R04439, EC 1.1.1.86). Catalysed by ketol-acid reductoisomerase: BED41_01050.
Step 4: (R)-2,3-Dihydroxy-3-methylbutanoate <=> 3-Methyl-2-oxobutanoic acid. (R)-2,3-Dihydroxy-3-methylbutanoate <=> 3-Methyl-2-oxobutanoic acid + H2O (R04441, EC 4.2.1.9). Catalysed by dihydroxy-acid dehydratase: BED41_01060, BED41_03015, BED41_03265, BED41_03915, BED41_12180.
Step 5: 3-Methyl-2-oxobutanoic acid <=> L-Valine. L-Valine + 2-Oxoglutarate <=> 3-Methyl-2-oxobutanoic acid + L-Glutamate (R01214, EC 2.6.1.42). Catalysed by branched-chain amino acid aminotransferase: BED41_03640, BED41_07885, BED41_11505.
Step 6: New starting compound: 2-Oxobutanoate <=> (S)-2-Aceto-2-hydroxybutanoate. Pyruvate + 2-Oxobutanoate <=> (S)-2-Aceto-2-hydroxybutanoate + CO2 (R08648, EC 2.2.1.6). Catalysed by acetolactate synthase I/II/III large subunit: BED41_00950, BED41_01055, BED41_01570, BED41_01795; acetolactate synthase I/III small subunit: BED41_01045.
Step 7: (S)-2-Aceto-2-hydroxybutanoate <=> (R)-3-Hydroxy-3-methyl-2-oxopentanoate (R05069, EC 1.1.1.86). Catalysed by ketol-acid reductoisomerase: BED41_01050.
Step 8: (R)-3-Hydroxy-3-methyl-2-oxopentanoate <=> (R)-2,3-Dihydroxy-3-methylpentanoate. (R)-2,3-Dihydroxy-3-methylpentanoate + NADP+ <=> (R)-3-Hydroxy-3-methyl-2-oxopentanoate + NADPH + H+ (R05068, EC 1.1.1.86). Catalysed by ketol-acid reductoisomerase: BED41_01050.
Step 9: (R)-2,3-Dihydroxy-3-methylpentanoate <=> (S)-3-Methyl-2-oxopentanoic acid. (R)-2,3-Dihydroxy-3-methylpentanoate <=> (S)-3-Methyl-2-oxopentanoic acid + H2O (R05070, EC 4.2.1.9). Catalysed by dihydroxy-acid dehydratase: BED41_01060, BED41_03015, BED41_03265, BED41_03915, BED41_12180.
Step 10: (S)-3-Methyl-2-oxopentanoic acid <=> L-Isoleucine. L-Isoleucine + 2-Oxoglutarate <=> (S)-3-Methyl-2-oxopentanoic acid + L-Glutamate (R02199, EC 2.6.1.42). Catalysed by branched-chain amino acid aminotransferase: BED41_03640, BED41_07885, BED41_11505.

Reaction sequence 2
Step 1: L-Aspartate <=> 4-Phospho-L-aspartate. ATP + L-Aspartate <=> ADP + 4-Phospho-L-aspartate (R00480, EC 2.7.2.4). Catalysed by aspartate kinase: BED41_07035.
Step 2: 4-Phospho-L-aspartate <=> L-Aspartate 4-semialdehyde. L-Aspartate 4-semialdehyde + Orthophosphate + NADP+ <=> 4-Phospho-L-aspartate + NADPH + H+ (R02291, EC 1.2.1.11). Catalysed by aspartate-semialdehyde dehydrogenase: BED41_07040.
Step 3: L-Aspartate 4-semialdehyde <=> L-Homoserine. L-Homoserine + NAD+ <=> L-Aspartate 4-semialdehyde + NADH + H+ (R01773, EC 1.1.1.3). Catalysed by homoserine dehydrogenase: BED41_00710, BED41_00780, BED41_11900. Alternatively: L-Homoserine + NADP+ <=> L-Aspartate 4-semialdehyde + NADPH + H+ (R01775, EC 1.1.1.3). Catalysed by homoserine dehydrogenase: BED41_00710, BED41_00780, BED41_11900.
Step 4: L-Homoserine <=> O-Phospho-L-homoserine. ATP + L-Homoserine <=> ADP + O-Phospho-L-homoserine (R01771, EC 2.7.1.39). Catalysed by homoserine kinase: BED41_07030.
Step 5: O-Phospho-L-homoserine <=> L-Threonine. O-Phospho-L-homoserine + H2O <=> L-Threonine + Orthophosphate (R01466, EC 4.2.3.1). Catalysed by threonine synthase: BED41_07025, BED41_09160.

Reaction sequence 3
Step 1: L-Serine <=> O-Acetyl-L-serine. L-Serine + Acetyl-CoA <=> O-Acetyl-L-serine + CoA (R00586, EC 2.3.1.30). Catalysed by serine O-acetyltransferase: BED41_15155.
Step 2: O-Acetyl-L-serine + Hydrogen sulfide <=> L-Cysteine. O-Acetyl-L-serine + Hydrogen sulfide <=> L-Cysteine + Acetate (R00897, EC 2.5.1.47). Catalysed by cysteine synthase: BED41_07230.

Reaction sequence 4 (genes listed for only part of it)
Step 1: GTP <=> 2,5-Diamino-6-(5-phospho-D-ribosylamino)pyrimidin-4(3H)-one. GTP + 4 H2O <=> Formate + 2,5-Diamino-6-(5-phospho-D-ribosylamino)pyrimidin-4(3H)-one + 2 Orthophosphate (R00425, EC 3.5.4.25). Catalysed by 3,4-dihydroxy 2-butanone 4-phosphate synthase / GTP cyclohydrolase II: BED41_09325.
Step 2: 2,5-Diamino-6-(5-phospho-D-ribosylamino)pyrimidin-4(3H)-one <=> 5-Amino-6-(5'-phosphoribosylamino)uracil. 2,5-Diamino-6-(5-phospho-D-ribosylamino)pyrimidin-4(3H)-one + H2O <=> 5-Amino-6-(5'-phosphoribosylamino)uracil + Ammonia (R03459, EC 3.5.4.26). Catalysed by diaminohydroxyphosphoribosylaminopyrimidine deaminase / 5-amino-6-(5-phosphoribosylamino)uracil reductase: BED41_09335.
Step 3: 5-Amino-6-(5'-phosphoribosylamino)uracil <=> 5-Amino-6-(5'-phospho-D-ribitylamino)uracil. 5-Amino-6-(5'-phospho-D-ribitylamino)uracil + NADP+ <=> 5-Amino-6-(5'-phosphoribosylamino)uracil + NADPH + H+ (R03458, EC 1.1.1.193). Catalysed by diaminohydroxyphosphoribosylaminopyrimidine deaminase / 5-amino-6-(5-phosphoribosylamino)uracil reductase: BED41_09335.
Step 4: 5-Amino-6-(5'-phospho-D-ribitylamino)uracil <=> 5-Amino-6-(1-D-ribitylamino)uracil. Reaction R07280. No gene is listed for this step.
Step 5: New starting compound: D-Ribulose 5-phosphate <=> L-3,4-Dihydroxybutan-2-one 4-phosphate. D-Ribulose 5-phosphate <=> L-3,4-Dihydroxybutan-2-one 4-phosphate + Formate (R07281, EC 4.1.99.12). Catalysed by 3,4-dihydroxy 2-butanone 4-phosphate synthase / GTP cyclohydrolase II: BED41_09325.
Step 6: 5-Amino-6-(1-D-ribitylamino)uracil + L-3,4-Dihydroxybutan-2-one 4-phosphate <=> 6,7-Dimethyl-8-(D-ribityl)lumazine. 5-Amino-6-(1-D-ribitylamino)uracil + L-3,4-Dihydroxybutan-2-one 4-phosphate <=> 6,7-Dimethyl-8-(D-ribityl)lumazine + 2 H2O + Orthophosphate (R04457, EC 2.5.1.78). Catalysed by 6,7-dimethyl-8-ribityllumazine synthase: BED41_09320.
Step 7: 6,7-Dimethyl-8-(D-ribityl)lumazine <=> Riboflavin. 2 6,7-Dimethyl-8-(D-ribityl)lumazine <=> Riboflavin + 5-Amino-6-(1-D-ribitylamino)uracil (R00066, EC 2.5.1.9). Catalysed by riboflavin synthase: BED41_09330.
Step 8: Riboflavin <=> FMN. ATP + Riboflavin <=> ADP + FMN (R00549, EC 2.7.1.26). Catalysed by riboflavin kinase / FMN adenylyltransferase: BED41_06345.
Step 9: FMN <=> FAD. ATP + FMN <=> Diphosphate + FAD (R00161, EC 2.7.7.2). Catalysed by riboflavin kinase / FMN adenylyltransferase: BED41_06345.

Reaction sequence 5 (genes listed for only part of it)
Step 1: D-Glyceraldehyde 3-phosphate + Pyruvate <=> 1-Deoxy-D-xylulose 5-phosphate. Pyruvate + D-Glyceraldehyde 3-phosphate <=> 1-Deoxy-D-xylulose 5-phosphate + CO2 (R05636, EC 2.2.1.7). Catalysed by 1-deoxy-D-xylulose-5-phosphate synthase: BED41_07755.
Step 2: 1-Deoxy-D-xylulose 5-phosphate <=> 2-C-Methyl-D-erythritol 4-phosphate. 2-C-Methyl-D-erythritol 4-phosphate + NADP+ <=> 1-Deoxy-D-xylulose 5-phosphate + NADPH + H+ (R05688, EC 1.1.1.267). Catalysed by 1-deoxy-D-xylulose-5-phosphate reductoisomerase: BED41_07980.
Step 3: 2-C-Methyl-D-erythritol 4-phosphate <=> 4-(Cytidine 5'-diphospho)-2-C-methyl-D-erythritol. 2-C-Methyl-D-erythritol 4-phosphate + CTP <=> 4-(Cytidine 5'-diphospho)-2-C-methyl-D-erythritol + Diphosphate (R05633, EC 2.7.7.60). Catalysed by 2-C-methyl-D-erythritol 4-phosphate cytidylyltransferase / 2-C-methyl-D-erythritol 2,4-cyclodiphosphate synthase: BED41_09290.
Step 4: 4-(Cytidine 5'-diphospho)-2-C-methyl-D-erythritol <=> 2-Phospho-4-(cytidine 5'-diphospho)-2-C-methyl-D-erythritol. 4-(Cytidine 5'-diphospho)-2-C-methyl-D-erythritol + ATP <=> 2-Phospho-4-(cytidine 5'-diphospho)-2-C-methyl-D-erythritol + ADP (R05634, EC 2.7.1.148). Catalysed by 4-diphosphocytidyl-2-C-methyl-D-erythritol kinase: BED41_06085.
Step 5: 2-Phospho-4-(cytidine 5'-diphospho)-2-C-methyl-D-erythritol <=> 2-C-Methyl-D-erythritol 2,4-cyclodiphosphate. 2-Phospho-4-(cytidine 5'-diphospho)-2-C-methyl-D-erythritol <=> 2-C-Methyl-D-erythritol 2,4-cyclodiphosphate + CMP (R05637, EC 4.6.1.12). Catalysed by 2-C-methyl-D-erythritol 4-phosphate cytidylyltransferase / 2-C-methyl-D-erythritol 2,4-cyclodiphosphate synthase: BED41_09290.
Step 6: 2-C-Methyl-D-erythritol 2,4-cyclodiphosphate <=> 1-Hydroxy-2-methyl-2-butenyl 4-diphosphate. 2-C-Methyl-D-erythritol 2,4-cyclodiphosphate + 2 Reduced ferredoxin <=> 1-Hydroxy-2-methyl-2-butenyl 4-diphosphate + H2O + 2 Oxidized ferredoxin (R08689, EC 1.17.7.1). Catalysed by (E)-4-hydroxy-3-methylbut-2-enyl-diphosphate synthase: BED41_07970. Alternatively: 1-Hydroxy-2-methyl-2-butenyl 4-diphosphate + H2O + Oxidized flavodoxin <=> 2-C-Methyl-D-erythritol 2,4-cyclodiphosphate + Reduced flavodoxin (R10859, EC 1.17.7.3). Catalysed by (E)-4-hydroxy-3-methylbut-2-enyl-diphosphate synthase: BED41_07970.
Step 7: 1-Hydroxy-2-methyl-2-butenyl 4-diphosphate <=> Isopentenyl diphosphate. 1-Hydroxy-2-methyl-2-butenyl 4-diphosphate + 2 Reduced ferredoxin + 2 H+ <=> Isopentenyl diphosphate + 2 Oxidized ferredoxin + H2O (R05884, EC 1.17.7.4). Catalysed by 4-hydroxy-3-methylbut-2-en-1-yl diphosphate reductase: BED41_09620.
Step 8: Isopentenyl diphosphate <=> Dimethylallyl diphosphate. Reaction R01123. No gene is listed for this step.

Reaction sequence 6 (genes listed for only part of it)
Step 1: L-Aspartate <=> 4-Phospho-L-aspartate. Reaction R00480 (BED41_07035), as in step 1 of reaction sequence 2.
Step 2: 4-Phospho-L-aspartate <=> L-Aspartate 4-semialdehyde. Reaction R02291 (BED41_07040), as in step 2 of reaction sequence 2.
Step 3: L-Aspartate 4-semialdehyde <=> (2S,4S)-4-Hydroxy-2,3,4,5-tetrahydrodipicolinate. L-Aspartate 4-semialdehyde + Pyruvate <=> (2S,4S)-4-Hydroxy-2,3,4,5-tetrahydrodipicolinate + H2O (R10147, EC 4.3.3.7). Catalysed by 4-hydroxy-tetrahydrodipicolinate synthase: BED41_00355.
Step 4: (2S,4S)-4-Hydroxy-2,3,4,5-tetrahydrodipicolinate <=> 2,3,4,5-Tetrahydrodipicolinate. 2,3,4,5-Tetrahydrodipicolinate + NAD+ + H2O <=> (2S,4S)-4-Hydroxy-2,3,4,5-tetrahydrodipicolinate + NADH + H+ (R04198, EC 1.17.1.8). Catalysed by 4-hydroxy-tetrahydrodipicolinate reductase: BED41_02860. Alternatively: 2,3,4,5-Tetrahydrodipicolinate + NADP+ + H2O <=> (2S,4S)-4-Hydroxy-2,3,4,5-tetrahydrodipicolinate + NADPH + H+ (R04199, EC 1.17.1.8). Catalysed by 4-hydroxy-tetrahydrodipicolinate reductase: BED41_02860.
Step 5: 2,3,4,5-Tetrahydrodipicolinate <=> LL-2,6-Diaminoheptanedioate. Reaction R07613. No gene is listed for this step.
Step 6: LL-2,6-Diaminoheptanedioate <=> meso-2,6-Diaminoheptanedioate (R02735, EC 5.1.1.7). Catalysed by diaminopimelate epimerase: BED41_09120, BED41_12445.
Step 7: meso-2,6-Diaminoheptanedioate <=> L-Lysine. meso-2,6-Diaminoheptanedioate <=> L-Lysine + CO2 (R00451, EC 4.1.1.20). Catalysed by diaminopimelate decarboxylase: BED41_07390.

Reaction sequence 7 (genes listed for only part of it)
Step 1: 5-Phospho-alpha-D-ribose 1-diphosphate <=> 1-(5-Phospho-D-ribosyl)-ATP. 1-(5-Phospho-D-ribosyl)-ATP + Diphosphate <=> ATP + 5-Phospho-alpha-D-ribose 1-diphosphate (R01071, EC 2.4.2.17). Catalysed by ATP phosphoribosyltransferase: BED41_14805; ATP phosphoribosyltransferase regulatory subunit: BED41_14810.
Step 2: 1-(5-Phospho-D-ribosyl)-ATP <=> Phosphoribosyl-AMP. 1-(5-Phospho-D-ribosyl)-ATP + H2O <=> Phosphoribosyl-AMP + Diphosphate (R04035, EC 3.6.1.31). Catalysed by phosphoribosyl-AMP cyclohydrolase / phosphoribosyl-ATP pyrophosphohydrolase: BED41_14790.
Step 3: Phosphoribosyl-AMP <=> 5-(5-Phospho-D-ribosylaminoformimino)-1-(5-phosphoribosyl)-imidazole-4-carboxamide. Phosphoribosyl-AMP + H2O <=> 5-(5-Phospho-D-ribosylaminoformimino)-1-(5-phosphoribosyl)-imidazole-4-carboxamide (R04037, EC 3.5.4.19). Catalysed by phosphoribosyl-AMP cyclohydrolase / phosphoribosyl-ATP pyrophosphohydrolase: BED41_14790.
Step 4: 5-(5-Phospho-D-ribosylaminoformimino)-1-(5-phosphoribosyl)-imidazole-4-carboxamide <=> N-(5'-Phospho-D-1'-ribulosylformimino)-5-amino-1-(5''-phospho-D-ribosyl)-4-imidazolecarboxamide (R04640, EC 5.3.1.16). Catalysed by phosphoribosylformimino-5-aminoimidazole carboxamide ribotide isomerase: BED41_14795.
Step 5: N-(5'-Phospho-D-1'-ribulosylformimino)-5-amino-1-(5''-phospho-D-ribosyl)-4-imidazolecarboxamide <=> D-erythro-1-(Imidazol-4-yl)glycerol 3-phosphate. N-(5'-Phospho-D-1'-ribulosylformimino)-5-amino-1-(5''-phospho-D-ribosyl)-4-imidazolecarboxamide + L-Glutamine <=> D-erythro-1-(Imidazol-4-yl)glycerol 3-phosphate + 1-(5'-Phosphoribosyl)-5-amino-4-imidazolecarboxamide + L-Glutamate (R04558, EC 4.3.2.10). Catalysed by imidazole glycerol-phosphate synthase subunit HisF: BED41_14780; imidazole glycerol-phosphate synthase subunit HisH: BED41_14785.
Step 6: D-erythro-1-(Imidazol-4-yl)glycerol 3-phosphate <=> 3-(Imidazol-4-yl)-2-oxopropyl phosphate. D-erythro-1-(Imidazol-4-yl)glycerol 3-phosphate <=> 3-(Imidazol-4-yl)-2-oxopropyl phosphate + H2O (R03457, EC 4.2.1.19). Catalysed by imidazoleglycerol-phosphate dehydratase: BED41_14800.
Step 7: 3-(Imidazol-4-yl)-2-oxopropyl phosphate <=> L-Histidinol phosphate. L-Histidinol phosphate + 2-Oxoglutarate <=> 3-(Imidazol-4-yl)-2-oxopropyl phosphate + L-Glutamate (R03243, EC 2.6.1.9). Catalysed by histidinol-phosphate aminotransferase: BED41_14820.
Step 8: L-Histidinol phosphate <=> L-Histidinol. Reaction R03013. No gene is listed for this step.
Step 9: L-Histidinol <=> L-Histidinal. Reaction R03012. No gene is listed for this step.
Step 10: L-Histidinal <=> L-Histidine. Reaction R01163. No gene is listed for this step.

Reaction sequence 8 (genes listed for only part of it)
Step 1: L-Glutamyl-tRNA(Glu) <=> (S)-4-Amino-5-oxopentanoate. L-Glutamyl-tRNA(Glu) + NADPH + H+ <=> (S)-4-Amino-5-oxopentanoate + tRNA(Glu) + NADP+ (R04109, EC 1.2.1.70). Catalysed by glutamyl-tRNA reductase: BED41_15410.
Step 2: (S)-4-Amino-5-oxopentanoate <=> 5-Aminolevulinate. 5-Aminolevulinate <=> (S)-4-Amino-5-oxopentanoate (R02272, EC 5.4.3.8). Catalysed by glutamate-1-semialdehyde 2,1-aminomutase: BED41_15440.
Step 3: 5-Aminolevulinate <=> Porphobilinogen. 2 5-Aminolevulinate <=> Porphobilinogen + 2 H2O (R00036, EC 4.2.1.24). Catalysed by porphobilinogen synthase: BED41_15435.
Step 4: Porphobilinogen <=> Hydroxymethylbilane. 4 Porphobilinogen + H2O <=> Hydroxymethylbilane + 4 Ammonia (R00084, EC 2.5.1.61). Catalysed by hydroxymethylbilane synthase: BED41_15425.
Step 5: Hydroxymethylbilane <=> Uroporphyrinogen III. Hydroxymethylbilane <=> Uroporphyrinogen III + H2O (R03165, EC 4.2.1.75). Catalysed by uroporphyrinogen III methyltransferase / synthase: BED41_15430.
Step 6: Uroporphyrinogen III <=> Precorrin 2. 2 S-Adenosyl-L-methionine + Uroporphyrinogen III <=> 2 S-Adenosyl-L-homocysteine + Precorrin 2 (R03194, EC 2.1.1.107). Catalysed by uroporphyrinogen III methyltransferase / synthase: BED41_15430.
Step 7: Precorrin 2 <=> Sirohydrochlorin. Reaction R03947. No gene is listed for this step.
Step 8: Sirohydrochlorin <=> Siroheme. Reaction R02864. No gene is listed for this step.

Reaction sequence 9 (genes listed for only part of it)
Step 1: Ammonia <=> L-Glutamine. ATP + L-Glutamate + Ammonia <=> ADP + Orthophosphate + L-Glutamine (R00253, EC 6.3.1.2). Catalysed by glutamine synthetase: BED41_00805, BED41_08895, BED41_15805.
Step 2: L-Glutamine <=> Carbamoyl phosphate. 2 ATP + L-Glutamine + HCO3- + H2O <=> 2 ADP + Orthophosphate + L-Glutamate + Carbamoyl phosphate (R00575, EC 6.3.5.5). Catalysed by carbamoyl-phosphate synthase large subunit: BED41_05280; carbamoyl-phosphate synthase small subunit: BED41_05275.
Step 3: Carbamoyl phosphate <=> L-Citrulline. Carbamoyl phosphate + L-Ornithine <=> Orthophosphate + L-Citrulline (R01398, EC 2.1.3.3). Catalysed by ornithine carbamoyltransferase: BED41_07960.
Step 4: L-Citrulline <=> N-(L-Arginino)succinate. ATP + L-Citrulline + L-Aspartate <=> AMP + Diphosphate + N-(L-Arginino)succinate (R01954, EC 6.3.4.5). Catalysed by argininosuccinate synthase: BED41_10825.
Step 5: N-(L-Arginino)succinate <=> L-Arginine. N-(L-Arginino)succinate <=> Fumarate + L-Arginine (R01086, EC 4.3.2.1). Catalysed by argininosuccinate lyase: BED41_14490.
Step 6: L-Arginine <=> CO2 + Ammonia. Reaction R13308. No gene is listed for this step.

Reaction sequence 10 (genes listed for only part of it)
Step 1: Chorismate <=> Anthranilate. Reaction R00985 or R00986. No gene is listed for this step.
Step 2: Anthranilate <=> N-(5-Phospho-D-ribosyl)anthranilate. N-(5-Phospho-D-ribosyl)anthranilate + Diphosphate <=> Anthranilate + 5-Phospho-alpha-D-ribose 1-diphosphate (R01073, EC 2.4.2.18). Catalysed by anthranilate phosphoribosyltransferase: BED41_09145.
Step 3: N-(5-Phospho-D-ribosyl)anthranilate <=> 1-(2-Carboxyphenylamino)-1-deoxy-D-ribulose 5-phosphate (R03509, EC 5.3.1.24). Catalysed by phosphoribosylanthranilate isomerase: BED41_09135.
Step 4: 1-(2-Carboxyphenylamino)-1-deoxy-D-ribulose 5-phosphate <=> Indoleglycerol phosphate. 1-(2-Carboxyphenylamino)-1-deoxy-D-ribulose 5-phosphate <=> Indoleglycerol phosphate + CO2 + H2O (R03508, EC 4.1.1.48). Catalysed by indole-3-glycerol phosphate synthase: BED41_09140.
Step 5: Indoleglycerol phosphate <=> L-Tryptophan. L-Serine + Indoleglycerol phosphate <=> L-Tryptophan + D-Glyceraldehyde 3-phosphate + H2O (R02722, EC 4.2.1.20). Catalysed by tryptophan synthase alpha chain: BED41_09125; tryptophan synthase beta chain: BED41_07155, BED41_09130.

Reaction sequence 11
Step 1: Dimethylallyl diphosphate + Isopentenyl diphosphate <=> Geranyl diphosphate. Dimethylallyl diphosphate + Isopentenyl diphosphate <=> Diphosphate + Geranyl diphosphate (R01658, EC 2.5.1.1). Catalysed by geranylgeranyl diphosphate synthase, type II: BED41_07760.
Step 2: Geranyl diphosphate + Isopentenyl diphosphate <=> trans,trans-Farnesyl diphosphate. Geranyl diphosphate + Isopentenyl diphosphate <=> Diphosphate + trans,trans-Farnesyl diphosphate (R02003, EC 2.5.1.10). Catalysed by geranylgeranyl diphosphate synthase, type II: BED41_07760.
Step 3: trans,trans-Farnesyl diphosphate + Isopentenyl diphosphate <=> Geranylgeranyl diphosphate. trans,trans-Farnesyl diphosphate + Isopentenyl diphosphate <=> Diphosphate + Geranylgeranyl diphosphate (R02061, EC 2.5.1.29). Catalysed by geranylgeranyl diphosphate synthase, type II: BED41_07760.

Reaction sequence 12 (genes listed for only part of it)
Step 1: D-Glucose 1-phosphate <=> ADP-glucose. ATP + D-Glucose 1-phosphate <=> Diphosphate + ADP-glucose (R00948, EC 2.7.7.27). Catalysed by glucose-1-phosphate adenylyltransferase: BED41_04535.
Step 2: ADP-glucose <=> Amylose. ADP-glucose + Amylose <=> ADP + Amylose (R02421, EC 2.4.1.21). Catalysed by starch synthase: BED41_04540.
Step 3: Amylose <=> Starch (R02110, EC 2.4.1.18). Catalysed by 1,4-alpha-glucan branching enzyme: BED41_04225.
Step 4: Starch <=> Maltodextrin. Reaction R11261. No gene is listed for this step.
Step 5: Maltodextrin <=> 1-alpha-D-[(1->4)-alpha-D-Glucosyl](n-1)-alpha-D-glucopyranoside. Reaction R01824. No gene is listed for this step.
Step 6: 1-alpha-D-[(1->4)-alpha-D-Glucosyl](n-1)-alpha-D-glucopyranoside <=> alpha,alpha-Trehalose. Reaction R11256. No gene is listed for this step.

Reaction sequence 13 (genes listed for only part of it)
Step 1: 3-Methyl-2-oxobutanoic acid + Acetyl-CoA <=> alpha-Isopropylmalate. alpha-Isopropylmalate + CoA <=> Acetyl-CoA + 3-Methyl-2-oxobutanoic acid + H2O (R01213, EC 2.3.3.13). Catalysed by 2-isopropylmalate synthase: BED41_01510.
Step 2: alpha-Isopropylmalate <=> (2R,3S)-3-Isopropylmalate. alpha-Isopropylmalate <=> 2-Isopropylmaleate + H2O (R03968, EC 4.2.1.33). Catalysed by 3-isopropylmalate/(R)-2-methylmalate dehydratase large subunit: BED41_00580, BED41_02025, BED41_02035; 3-isopropylmalate/(R)-2-methylmalate dehydratase small subunit: BED41_00585, leuD (BED41_02030), BED41_02040. Then: (2R,3S)-3-Isopropylmalate <=> 2-Isopropylmaleate + H2O (R04001, EC 4.2.1.33). Catalysed by 3-isopropylmalate/(R)-2-methylmalate dehydratase large subunit: BED41_00580, BED41_02025, BED41_02035; 3-isopropylmalate/(R)-2-methylmalate dehydratase small subunit: BED41_00585, leuD, BED41_02040.
Step 3: (2R,3S)-3-Isopropylmalate => 4-Methyl-2-oxopentanoate. Reaction R04426 then R01652. No gene is listed for this step.

Reaction sequence 14 (genes listed for only part of it)
Step 1: D-Glucose 1-phosphate <=> dTDP-glucose. dTTP + D-Glucose 1-phosphate <=> Diphosphate + dTDP-glucose (R02328, EC 2.7.7.24). Catalysed by glucose-1-phosphate thymidylyltransferase: BED41_13375.
Step 2: dTDP-glucose <=> dTDP-4-oxo-6-deoxy-D-glucose. dTDP-glucose <=> dTDP-4-oxo-6-deoxy-D-glucose + H2O (R06513, EC 4.2.1.46). Catalysed by dTDP-glucose 4,6-dehydratase: BED41_13370.
Step 3: dTDP-4-oxo-6-deoxy-D-glucose <=> dTDP-4-dehydro-beta-L-rhamnose. Reaction R06514. No gene is listed for this step.
Step 4: dTDP-4-dehydro-beta-L-rhamnose <=> dTDP-L-rhamnose. dTDP-L-rhamnose + NADP+ <=> dTDP-4-dehydro-beta-L-rhamnose + NADPH + H+ (R02777, EC 1.1.1.133). Catalysed by dTDP-4-dehydrorhamnose reductase: BED41_13425, BED41_15220.

Further reactions
Acetyl-CoA <=> Acetoacetyl-CoA. 2 Acetyl-CoA <=> CoA + Acetoacetyl-CoA (R00238, EC 2.3.1.9). Catalysed by acetyl-CoA C-acetyltransferase: BED41_01560, BED41_10190.
2-Phosphoglycolate <=> Glycolate. 2-Phosphoglycolate + H2O <=> Glycolate + Orthophosphate (R01334, EC 3.1.3.18). Catalysed by phosphoglycolate phosphatase: BED41_12560.
Glyoxylate + L-Glutamate <=> 2-Oxoglutarate + Glycine. Glycine + 2-Oxoglutarate <=> Glyoxylate + L-Glutamate (R00372, EC 2.6.1.44, 2.6.1.-). Catalysed by alanine-glyoxylate transaminase / serine-glyoxylate transaminase / serine-pyruvate transaminase: BED41_14265; 2-aminoadipate transaminase: BED41_01680, BED41_02430, BED41_05005.
L-Serine + Glyoxylate <=> Hydroxypyruvate + Glycine (R00588, EC 2.6.1.45). Catalysed by alanine-glyoxylate transaminase / serine-glyoxylate transaminase / serine-pyruvate transaminase: BED41_14265.
Hydroxypyruvate <=> D-Glycerate. D-Glycerate + NAD+ <=> Hydroxypyruvate + NADH + H+ (R01388, EC 1.1.1.29). Catalysed by glycerate dehydrogenase: BED41_12455.
Glycine <=> Ammonia. Glycine + Tetrahydrofolate + NAD+ <=> 5,10-Methylenetetrahydrofolate + Ammonia + CO2 + NADH + H+ (R01221, EC 1.4.1.27). Catalysed by glycine cleavage system P protein (glycine dehydrogenase) subunit 1: BED41_10765; glycine cleavage system P protein (glycine dehydrogenase) subunit 2: BED41_10760.
D-Mannose 6-phosphate <=> D-Mannose 1-phosphate (R01818, EC 5.4.2.8). Catalysed by phosphomannomutase / phosphoglucomutase: BED41_14090.
Anthraniloyl-CoA <=> 2-Methylquinolin-4-ol. Anthraniloyl-CoA + 2 Malonyl-CoA <=> 2-Methylquinolin-4-ol + 3 CO2 + 3 CoA (R12049, EC 2.3.1.-). Catalysed by acyl carrier protein: BED41_06190, BED41_09410.
Indoleglycerol phosphate <=> Indole. Indoleglycerol phosphate <=> Indole + D-Glyceraldehyde 3-phosphate (R02340, EC 4.2.1.20). Catalysed by tryptophan synthase alpha chain: BED41_09125; tryptophan synthase beta chain: BED41_07155, BED41_09130.
L-Methionine <=> S-Adenosyl-L-methionine. Orthophosphate + Diphosphate + S-Adenosyl-L-methionine <=> ATP + L-Methionine + H2O (R00177, EC 2.5.1.6). Catalysed by S-adenosylmethionine synthetase: BED41_06960.
3-Dehydroquinate <=> 3-Dehydroshikimate. 3-Dehydroquinate <=> 3-Dehydroshikimate + H2O (R03084, EC 4.2.1.10). Catalysed by 3-dehydroquinate dehydratase I: BED41_01790.
3-Dehydroshikimate <=> Shikimate. Shikimate + NADP+ <=> 3-Dehydroshikimate + NADPH + H+ (R02413, EC 1.1.1.25). Catalysed by shikimate dehydrogenase: BED41_01880.
Shikimate 3-phosphate <=> 5-O-(1-Carboxyvinyl)-3-phosphoshikimate. Phosphoenolpyruvate + Shikimate 3-phosphate <=> Orthophosphate + 5-O-(1-Carboxyvinyl)-3-phosphoshikimate (R03460, EC 2.5.1.19). Catalysed by 3-phosphoshikimate 1-carboxyvinyltransferase: BED41_05455.
5-O-(1-Carboxyvinyl)-3-phosphoshikimate <=> Chorismate. 5-O-(1-Carboxyvinyl)-3-phosphoshikimate <=> Chorismate + Orthophosphate (R01714, EC 4.2.3.5). Catalysed by chorismate synthase: BED41_05450.
2-Dehydropantoate <=> (R)-Pantoate. (R)-Pantoate + NADP+ <=> 2-Dehydropantoate + NADPH + H+ (R02472, EC 1.1.1.169). Catalysed by 2-dehydropantoate 2-reductase: BED41_01810, BED41_07665, BED41_12335.
L-Aspartate <=> beta-Alanine. L-Aspartate <=> beta-Alanine + CO2 (R00489, EC 4.1.1.15). Catalysed by glutamate decarboxylase: BED41_13890.

The pathway described above: Biosynthesis of secondary metabolites - Cloacibacillus porcorum
KEGG pathway cpor01110
Class: Pathway map
